adenine and adenosine salvage II in an organism or community that the file does not name
Subsystem of PC (cumbof/muODE), a genome-scale metabolic model of an organism or community that the file does not name. It holds 4 reactions and 1 gene.

1. AMP:diphosphate phospho-D-ribosyltransferase (rxn00139_c0), EC 2.4.2.7
   PRPP + Adenine → H+ + AMP + PPi  (cytosol)
   Genes: CP102288_1_2410

2. GMP:diphosphate 5-phospho-alpha-D-ribosyltransferase (rxn00915_c0), EC 2.4.2.22
   PRPP + Guanine → H+ + PPi + GMP  (cytosol)
   Genes: CP102288_1_2410

3. 1-(5'-Phosphoribosyl)-5-amino-4-imidazolecarboxamide:pyrophosphate phosphoribosyltransferase (rxn03039_c0), EC 2.4.2.7
   PRPP + 5-Amino-4-imidazolecarboxyamide → H+ + PPi + AICAR  (cytosol)
   Genes: CP102288_1_2410

4. adenine phosphoribosyltransferase (rxn12778_c0), EC 2.4.2.7
   H+ + PPi + AICAR ⇌ PRPP + C04051  (cytosol)
   Genes: CP102288_1_2410